One subsystem of KBase model GCF_001021045.1, a genome-scale metabolic model of Corynebacterium testudinoris: 30 reactions and 36 genes.
The model file names no subsystems; reactions are grouped by the subsystem or pathway that their identifiers have in BiGG, VMH, KEGG or MetaCyc, so a group may be only a fragment of its pathway.

reaction | equation | compartment | EC | gene rule | PMID
D-glucosamine transport via PEP:Pyr PTS | Phosphoenolpyruvate [cytosol] + GLUM [extracellular space] <=> Pyruvate [cytosol] + D-Glucosamine phosphate [cytosol] | several | - | CTEST_RS07680 | -
D-fructose transport via PEP:Pyr PTS | Phosphoenolpyruvate [cytosol] + D-Fructose [extracellular space] <=> Pyruvate [cytosol] + D-fructose-1-phosphate [cytosol] | several | - | CTEST_RS07680 and CTEST_RS07690 | -
mannitol transport via PEP:Pyr PTS | Phosphoenolpyruvate [cytosol] + D-Mannitol [extracellular space] <=> Pyruvate [cytosol] + D-mannitol-1-phosphate [cytosol] | several | - | CTEST_RS07680 | -
maltose transport via PEP:Pyr PTS | Phosphoenolpyruvate [cytosol] + Maltose [extracellular space] <=> Pyruvate [cytosol] + maltose-6-phosphate [cytosol] | several | - | CTEST_RS07680 | -
sucrose transport via PEP:Pyr PTS | Phosphoenolpyruvate [cytosol] + Sucrose [extracellular space] <=> Pyruvate [cytosol] + 6-Phosphosucrose [cytosol] | several | - | CTEST_RS07680 and CTEST_RS11415 | -
Galactitol transport via PEP:Pyr PTS | Phosphoenolpyruvate [cytosol] + Dulcose [extracellular space] <=> Pyruvate [cytosol] + Galactitol 1-phosphate [cytosol] | several | - | CTEST_RS07680 | -
N-Acetyl-D-glucosamine transport via PEP:Pyr PTS | Phosphoenolpyruvate [cytosol] + N-Acetyl-D-glucosamine [extracellular space] <=> Pyruvate [cytosol] + N-Acetyl-D-glucosamine 6-phosphate [cytosol] | several | - | CTEST_RS07680 and CTEST_RS05340 and CTEST_RS11370 | -
arbutin transport via PEP:Pyr PTS | Phosphoenolpyruvate [cytosol] + Ursin [extracellular space] <=> Pyruvate [cytosol] + Arbutin-6P [cytosol] | several | - | CTEST_RS10545 and CTEST_RS07680 and CTEST_RS05955 and CTEST_RS11585 | -
D-sorbitol transport via PEP:Pyr PTS | Phosphoenolpyruvate [cytosol] + Sorbitol [extracellular space] <=> Pyruvate [cytosol] + Sorbitol 6-phosphate [cytosol] | several | - | CTEST_RS07680 | -
D-mannose transport via PEP:Pyr PTS | Phosphoenolpyruvate [cytosol] + D-Mannose [extracellular space] <=> Pyruvate [cytosol] + D-mannose-6-phosphate [cytosol] | several | - | CTEST_RS07680 | -
D-glucose transport via PEP:Pyr PTS | D-Glucose [extracellular space] + Phosphoenolpyruvate [cytosol] <=> Pyruvate [cytosol] + D-glucose-6-phosphate [cytosol] | several | - | CTEST_RS07680 | -
trehalose transport via PEP:Pyr PTS | Phosphoenolpyruvate [cytosol] + TRHL [extracellular space] <=> Pyruvate [cytosol] + Trehalose 6-phosphate [cytosol] | several | - | CTEST_RS07680 and CTEST_RS01855 | -
ATP phosphohydrolase (glycerol-3-phosphate-importing) | H2O [cytosol] + ATP [cytosol] + Glycerol-3-phosphate [extracellular space] => ADP [cytosol] + Phosphate [cytosol] + H+ [cytosol] + Glycerol-3-phosphate [cytosol] | several | 3.6.3.20, 7.6.2.j | CTEST_RS10515 and CTEST_RS08195 | -
Na+/glutamate symport | L-Glutamate [extracellular space] + Na+ [extracellular space] <=> L-Glutamate [cytosol] + Na+ [cytosol] | several | - | CTEST_RS00540 and CTEST_RS12780 | -
Succintate transport via proton symport (3 H) | Succinate [extracellular space] + 3 H+ [extracellular space] <=> Succinate [cytosol] + 3 H+ [cytosol] | several | - | CTEST_RS06590 | -
arginine/ornithine antiporter | L-Arginine [extracellular space] + Ornithine [cytosol] <=> L-Arginine [cytosol] + Ornithine [extracellular space] | several | - | CTEST_RS04170 | -
nonpolar-amino-acid-transporting ATPase | H2O [cytosol] + ATP [cytosol] + L-Methionine [extracellular space] => ADP [cytosol] + Phosphate [cytosol] + L-Methionine [cytosol] + H+ [cytosol] | several | 3.6.3.22 | CTEST_RS00315 and CTEST_RS00305 and CTEST_RS02550 and CTEST_RS02540 | -
D-methionine transport via ABC system | H2O [cytosol] + ATP [cytosol] + D-Methionine [extracellular space] => ADP [cytosol] + Phosphate [cytosol] + H+ [cytosol] + D-Methionine [cytosol] | several | 7.4.2.j | CTEST_RS00315 and CTEST_RS02550 and CTEST_RS00305 and CTEST_RS02540 | -
L-asparate transport via proton symport (3 H) | L-Aspartate [extracellular space] + 3 H+ [extracellular space] <=> L-Aspartate [cytosol] + 3 H+ [cytosol] | several | - | CTEST_RS06590 | -
L-arabinose transport via ABC system | H2O [cytosol] + ATP [cytosol] + L-Arabinose [extracellular space] => ADP [cytosol] + Phosphate [cytosol] + H+ [cytosol] + L-Arabinose [cytosol] | several | - | CTEST_RS10500 and CTEST_RS10505 | -
ATP phosphohydrolase (disaccharide-importing) | H2O [cytosol] + ATP [cytosol] + Amylotriose [extracellular space] => ADP [cytosol] + Phosphate [cytosol] + H+ [cytosol] + Amylotriose [cytosol] | several | 3.6.3.18 | CTEST_RS08210 and CTEST_RS02890 and CTEST_RS02895 and CTEST_RS03000 and CTEST_RS02900 and CTEST_RS08200 | -
Maltose-ABC transport | H2O [cytosol] + ATP [cytosol] + Maltose [extracellular space] => ADP [cytosol] + Phosphate [cytosol] + H+ [cytosol] + Maltose [cytosol] | several | 3.6.3.18, 3.6.3.19, 3.A.1.1.- | CTEST_RS03000 or (CTEST_RS10500 and CTEST_RS10505) or (CTEST_RS08210 and CTEST_RS02890 and CTEST_RS02895 and CTEST_RS02900 and CTEST_RS08200) | -
Glycine betaine transport via ABC system | H2O [cytosol] + ATP [cytosol] + BET [extracellular space] => ADP [cytosol] + Phosphate [cytosol] + H+ [cytosol] + BET [cytosol] | several | 3.A.1.12.- | CTEST_RS11920 or CTEST_RS11905 or CTEST_RS11910 | -
nonpolar-amino-acid-transporting ATPase | H2O [cytosol] + ATP [cytosol] + L-Proline [extracellular space] => ADP [cytosol] + Phosphate [cytosol] + H+ [cytosol] + L-Proline [cytosol] | several | 3.6.3.22 | CTEST_RS11920 or CTEST_RS11905 | -
monosaccharide-transporting ATPase | H2O [cytosol] + ATP [cytosol] + D-Ribose [extracellular space] => ADP [cytosol] + Phosphate [cytosol] + H+ [cytosol] + D-Ribose [cytosol] | several | 3.6.3.17 | CTEST_RS09625 and CTEST_RS09620 and CTEST_RS09635 | -
maltohexaose transport via ABC system | H2O [cytosol] + ATP [cytosol] + Maltohexaose [extracellular space] => ADP [cytosol] + Phosphate [cytosol] + H+ [cytosol] + Maltohexaose [cytosol] | several | - | CTEST_RS02895 or (CTEST_RS02890 and CTEST_RS08200) or CTEST_RS03000 or (CTEST_RS08210 and CTEST_RS02900) | -
ATP phosphohydrolase (polar-amino-acid-importing) | H2O [cytosol] + ATP [cytosol] + L-Glutamine [extracellular space] => ADP [cytosol] + Phosphate [cytosol] + L-Glutamine [cytosol] + H+ [cytosol] | several | 3.6.3.21, 7.4.2.1 | CTEST_RS11760 | -
thiamine transport via ABC system | H2O [cytosol] + ATP [cytosol] + Thiamin [extracellular space] => ADP [cytosol] + Phosphate [cytosol] + H+ [cytosol] + Thiamin [cytosol] | several | 7.6.2.p | CTEST_RS04665 and CTEST_RS04660 | -
D-Glucose-ABC transport | H2O [cytosol] + ATP [cytosol] + D-Glucose [extracellular space] => ADP [cytosol] + Phosphate [cytosol] + D-Glucose [cytosol] + H+ [cytosol] | several | 7.5.2.- | CTEST_RS10500 and CTEST_RS10505 | -
manganese transport in via proton symport | Mn2+ [extracellular space] + H+ [extracellular space] => Mn2+ [cytosol] + H+ [cytosol] | several | 2.A.55.-.- | - | -

Genes: CTEST_RS07680, CTEST_RS07690, CTEST_RS10515, CTEST_RS08195, CTEST_RS00540, CTEST_RS12780, CTEST_RS06590, CTEST_RS04170, CTEST_RS00315, CTEST_RS00305, CTEST_RS02550, CTEST_RS02540, CTEST_RS11415, CTEST_RS05340, CTEST_RS11370, CTEST_RS10545, CTEST_RS05955, CTEST_RS11585, CTEST_RS10500, CTEST_RS10505, CTEST_RS08210, CTEST_RS02890, CTEST_RS02895, CTEST_RS03000, CTEST_RS02900, CTEST_RS08200, CTEST_RS11920, CTEST_RS11905, CTEST_RS11910, CTEST_RS01855, CTEST_RS09625, CTEST_RS09620, CTEST_RS09635, CTEST_RS11760, CTEST_RS04665, CTEST_RS04660

Subsystem: Transport, Inner Membrane